One subsystem of Generated by homology with MetaCyc database (JunGeng/Microbiota-D3), a genome-scale metabolic model of Pyramidobacter piscolens W5455: 8 reactions and 9 genes.

1. glyceraldehyde-3-phosphate dehydrogenase;NAD-dependent glyceraldehyde-3-phosphate dehydrogenase;NAD+-dependent glyceraldehyde-3-phosphate dehydrogenase;glyceraldehyde 3-phosphate dehydrogenase, EC 1.2.1.12
   D-glyceraldehyde 3-phosphate + NAD+ + phosphate <-> 3-phospho-D-glyceroyl-phosphate + NADH + H+  (system)
   Genes: gap [WP_009165333.1]

2. phosphoglycerate kinase;3-phosphoglycerate kinase, EC 2.7.2.3
   ATP + 3-phospho-D-glycerate <-> ADP + 3-phospho-D-glyceroyl-phosphate  (system)
   Genes: WP_009164251.1 or WP_009165334.1

3. acetate kinase, EC 2.7.2.1
   acetate + ATP <-> acetyl phosphate + ADP  (system)
   Genes: MWL86_RS09415 [WP_009164747.1]

4. 2,3-bisphosphoglycerate-independent phosphoglycerate mutase;2,3-bisphosphoglycerate-dependent phosphoglycerate mutase;cofactor-independent phosphoglycerate mutase, EC 5.4.2.12
   2-phospho-D-glycerate <-> 3-phospho-D-glycerate  (system)
   Genes: MWL86_RS06595 [WP_040550524.1]

5. enolase;phosphoglycerate enolase;phosphopyruvate hydratase, EC 4.2.1.11
   2-phospho-D-glycerate <-> phosphoenolpyruvate + H2O  (system)
   Genes: WP_009165504.1

6. pyruvate kinase, EC 2.7.1.40
   ADP + phosphoenolpyruvate + H+ -> ATP + pyruvate  (system)
   Genes: WP_009164917.1

7. ribulose-phosphate 3-epimerase;ribulose phosphate 3-epimerase;pentose-5-phosphate 3-epimerase, EC 5.1.3.1
   D-ribulose 5-phosphate <-> D-xylulose 5-phosphate  (system)
   Genes: rpe [WP_009164101.1]

8. phosphohexose isomerase;phosphoglucose isomerase;glucose-6-phosphate isomerase;Glucose-6-phosphate isomerase;glucose 6-phosphate isomerase, EC 5.3.1.9
   D-glucose-6-phosphate <-> beta-D-fructofuranose 6-phosphate  (system)
   Genes: WP_009166115.1

Subsystem: Bifidobacterium shunt